Pathway: Metabolic pathways - Maribacter sp. 1_2014MBL_MicDiv (part 6 of 7)
KEGG pathway marm01100
Organism: Maribacter sp. 1_2014MBL_MicDiv (Prokaryotes > Bacteria > Bacteroidota > Maribacter)
Projected from a reference pathway through KEGG orthologs, so not all of it need apply to this organism.

Further reactions
dGTP <=> dGMP. dGTP + H2O <=> dGMP + Diphosphate (R01855, EC 3.6.1.-). Catalysed by XTP/dITP diphosphohydrolase: YQ22_00205.
dGTP <=> Deoxyguanosine. dGTP + H2O <=> Deoxyguanosine + Triphosphate (R01856, EC 3.1.5.1). Catalysed by dGTPase: YQ22_09335.
Deoxyguanosine <=> dGMP. dGMP + H2O <=> Deoxyguanosine + Orthophosphate (R01968, EC 3.1.3.5). Catalysed by 5'-nucleotidase: YQ22_18675; 5'/3'-nucleotidase: YQ22_05635.
Deoxyguanosine <=> Guanine. Deoxyguanosine + Orthophosphate <=> Guanine + 2-Deoxy-D-ribose 1-phosphate (R01969, EC 2.4.2.1). Catalysed by purine-nucleoside phosphorylase: YQ22_05735.
Dihydrofolate <=> Folate. Dihydrofolate + NAD+ <=> Folate + NADH + H+ (R02235, EC 1.5.1.3). Catalysed by dihydrofolate reductase: YQ22_04420.
Folate <=> Tetrahydrofolate. Tetrahydrofolate + 2 NAD+ <=> Folate + 2 NADH + 2 H+ (R00937, EC 1.5.1.3). Catalysed by dihydrofolate reductase: YQ22_04420.
Tetrahydrofolate <=> 10-Formyltetrahydrofolate. 10-Formyltetrahydrofolate + H2O <=> Formate + Tetrahydrofolate (R00944, EC 3.5.1.10). Catalysed by formyltetrahydrofolate deformylase: YQ22_13110.
Folinic acid <=> 5,10-Methenyltetrahydrofolate. ATP + Folinic acid + H+ <=> ADP + Orthophosphate + 5,10-Methenyltetrahydrofolate (R02301, EC 6.3.3.2). Catalysed by 5-formyltetrahydrofolate cyclo-ligase: YQ22_06890.
Tetrahydrofolate <=> 10-Formyltetrahydrofolate. L-Methionyl-tRNA + 10-Formyltetrahydrofolate <=> Tetrahydrofolate + N-Formylmethionyl-tRNA (R03940, EC 2.1.2.9). Catalysed by methionyl-tRNA formyltransferase: YQ22_16435.
Tetrahydrofolate <=> 5,10-Methenyltetrahydrofolate. 5'-Phosphoribosylglycinamide + 5,10-Methenyltetrahydrofolate + H2O <=> 5'-Phosphoribosyl-N-formylglycinamide + Tetrahydrofolate (R04326, EC 2.1.2.2). Catalysed by phosphoribosylglycinamide formyltransferase 1: YQ22_07295.
Folate <=> Tetrahydrofolate. Tetrahydrofolate + 2 NADP+ <=> Folate + 2 NADPH + 2 H+ (R00940, EC 1.5.1.3). Catalysed by dihydrofolate reductase: YQ22_04420.
Dihydrofolate <=> Folate. Dihydrofolate + NADP+ <=> Folate + NADPH + H+ (R02236, EC 1.5.1.3). Catalysed by dihydrofolate reductase: YQ22_04420.
L-Methionine <=> Methanethiol. O-Acetyl-L-homoserine + Methanethiol <=> L-Methionine + Acetate (R00651, EC 2.5.1.49). Catalysed by O-acetylhomoserine (thiol)-lyase: YQ22_04285.
Thiosulfate <=> Sulfite. Thiosulfate + Cyanide ion <=> Sulfite + Thiocyanate (R01931, EC 2.8.1.1). Catalysed by thiosulfate sulfurtransferase: YQ22_11480.
Adenosine <=> Adenine. Adenosine + Orthophosphate <=> Adenine + alpha-D-Ribose 1-phosphate (R01561, EC 2.4.2.1). Catalysed by purine-nucleoside phosphorylase: YQ22_05735.
AMP <=> Adenine. AMP + Diphosphate <=> Adenine + 5-Phospho-alpha-D-ribose 1-diphosphate (R00190, EC 2.4.2.7). Catalysed by adenine phosphoribosyltransferase: YQ22_13035.
ATP <=> 3',5'-Cyclic AMP. ATP <=> 3',5'-Cyclic AMP + Diphosphate (R00089, EC 4.6.1.1). Catalysed by adenylate cyclase: YQ22_00940, YQ22_02220, YQ22_09680.
dATP <=> dADP. dATP + Pyruvate <=> dADP + Phosphoenolpyruvate (R01138, EC 2.7.1.40). Catalysed by pyruvate kinase: YQ22_07270.
dADP <=> dAMP. ATP + dAMP <=> ADP + dADP (R01547, EC 2.7.4.3). Catalysed by adenylate kinase: YQ22_11510.
dAMP <=> Deoxyadenosine. dAMP + H2O <=> Deoxyadenosine + Orthophosphate (R02088, EC 3.1.3.5). Catalysed by 5'-nucleotidase: YQ22_18675; 5'/3'-nucleotidase: YQ22_05635.
Deoxyadenosine <=> Adenine. Deoxyadenosine + Orthophosphate <=> Adenine + 2-Deoxy-D-ribose 1-phosphate (R02557, EC 2.4.2.1). Catalysed by purine-nucleoside phosphorylase: YQ22_05735.
dAMP <=> Deoxyadenosine. ATP + Deoxyadenosine <=> ADP + dAMP (R02089, EC 2.7.1.76). Catalysed by deoxyadenosine/deoxycytidine kinase: YQ22_04325.
L-Methionine <=> Methanethiol. L-Methionine + H2O <=> Methanethiol + Ammonia + 2-Oxobutanoate (R00654, EC 4.4.1.11). Catalysed by methionine-gamma-lyase: YQ22_15725.
L-Methionine <=> L-Methionine S-oxide. L-Methionine + Thioredoxin disulfide + H2O <=> L-Methionine S-oxide + Thioredoxin (R02025, EC 1.8.4.14). Catalysed by L-methionine (R)-S-oxide reductase: YQ22_05575.
Cob(I)yrinate a,c diamide <=> Adenosyl cobyrinate a,c diamide. Cob(I)yrinate a,c diamide + ATP <=> Adenosyl cobyrinate a,c diamide + Triphosphate (R05220, EC 2.5.1.17). Catalysed by cob(I)alamin adenosyltransferase: YQ22_13730.
1-(5'-Phosphoribosyl)-5-amino-4-imidazolecarboxamide <=> 5-Amino-4-imidazolecarboxyamide. 1-(5'-Phosphoribosyl)-5-amino-4-imidazolecarboxamide + Diphosphate <=> 5-Amino-4-imidazolecarboxyamide + 5-Phospho-alpha-D-ribose 1-diphosphate (R04378, EC 2.4.2.7). Catalysed by adenine phosphoribosyltransferase: YQ22_13035.
Hypoxanthine <=> Adenine. Adenine + H2O <=> Hypoxanthine + Ammonia (R01244, EC 3.5.4.2). Catalysed by adenine deaminase: YQ22_15485.
Hypoxanthine <=> Deoxyinosine. Deoxyinosine + Orthophosphate <=> Hypoxanthine + 2-Deoxy-D-ribose 1-phosphate (R02748, EC 2.4.2.1). Catalysed by purine-nucleoside phosphorylase: YQ22_05735.
Dimethylallyl diphosphate <=> tRNA containing 6-isopentenyladenosine. Dimethylallyl diphosphate + tRNA adenine <=> Diphosphate + tRNA containing 6-isopentenyladenosine (R01122, EC 2.5.1.75). Catalysed by tRNA dimethylallyltransferase: YQ22_18595.
3-Methyl-2-oxobutanoic acid <=> [Dihydrolipoyllysine-residue (2-methylpropanoyl)transferase] S-(2-methylpropanoyl)dihydrolipoyllysine. 3-Methyl-2-oxobutanoic acid + Enzyme N6-(lipoyl)lysine <=> [Dihydrolipoyllysine-residue (2-methylpropanoyl)transferase] S-(2-methylpropanoyl)dihydrolipoyllysine + CO2 (R01701, EC 1.2.4.4). Catalysed by 2-oxoisovalerate dehydrogenase E1 component: YQ22_18220.
2-Oxobutanoate <=> 2-(alpha-Hydroxypropyl)thiamine diphosphate. 2-Oxobutanoate + Thiamin diphosphate <=> 2-(alpha-Hydroxypropyl)thiamine diphosphate + CO2 (R10996, EC 1.2.4.4). Catalysed by 2-oxoisovalerate dehydrogenase E1 component: YQ22_18220.
2-(alpha-Hydroxypropyl)thiamine diphosphate <=> Enzyme N6-(S-propyldihydrolipoyl)lysine. 2-(alpha-Hydroxypropyl)thiamine diphosphate + Enzyme N6-(lipoyl)lysine <=> Enzyme N6-(S-propyldihydrolipoyl)lysine + Thiamin diphosphate (R10997, EC 1.2.4.4). Catalysed by 2-oxoisovalerate dehydrogenase E1 component: YQ22_18220.
(S)-3-Methyl-2-oxopentanoic acid <=> [Dihydrolipoyllysine-residue (2-methylpropanoyl)transferase] S-(2-methylbutanoyl)dihydrolipoyllysine. (S)-3-Methyl-2-oxopentanoic acid + Enzyme N6-(lipoyl)lysine <=> [Dihydrolipoyllysine-residue (2-methylpropanoyl)transferase] S-(2-methylbutanoyl)dihydrolipoyllysine + CO2 (R04225, EC 1.2.4.4). Catalysed by 2-oxoisovalerate dehydrogenase E1 component: YQ22_18220.
alpha-D-Glucose <=> D-Fructose (R00878, EC 5.3.1.5). Catalysed by xylose isomerase: YQ22_01560.
D-Fructose <=> D-Fructose 6-phosphate. ATP + D-Fructose <=> ADP + D-Fructose 6-phosphate (R00760, EC 2.7.1.4). Catalysed by fructokinase: YQ22_07110.
D-Fructose 1-phosphate <=> Glycerone phosphate. D-Fructose 1-phosphate <=> Glycerone phosphate + D-Glyceraldehyde (R02568, EC 4.1.2.13). Catalysed by fructose-bisphosphate aldolase, class II: YQ22_03865.
alpha-D-Glucose <=> beta-D-Glucose (R01602, EC 5.1.3.3). Catalysed by aldose 1-epimerase: YQ22_01875, YQ22_12900, YQ22_13630.
beta-D-Glucose <=> beta-D-Glucose 6-phosphate. Polyphosphate + beta-D-Glucose <=> Polyphosphate + beta-D-Glucose 6-phosphate (R02187, EC 2.7.1.63). Catalysed by polyphosphate glucokinase: YQ22_12460.
CTP <=> CMP. CTP + H2O <=> CMP + Diphosphate (R00515, EC 3.6.1.-). Catalysed by nucleoside triphosphate pyrophosphatase: YQ22_16530.
CMP <=> Cytidine. CMP + H2O <=> Cytidine + Orthophosphate (R00511, EC 3.1.3.5). Catalysed by 5'-nucleotidase: YQ22_18675; 5'/3'-nucleotidase: YQ22_05635.
Cytidine <=> Uridine. Cytidine + H2O <=> Uridine + Ammonia (R01878, EC 3.5.4.5). Catalysed by cytidine deaminase: YQ22_04480.
CMP <=> Cytidine. ATP + Cytidine <=> ADP + CMP (R00513, EC 2.7.1.48). Catalysed by uridine kinase: YQ22_14640.
CMP <=> Cytidine. UTP + Cytidine <=> UDP + CMP (R00516). Catalysed by uridine kinase: YQ22_14640.
CMP <=> Cytidine. GTP + Cytidine <=> GDP + CMP (R00517, EC 2.7.1.48). Catalysed by uridine kinase: YQ22_14640.
CMP <=> Cytidine. dATP + Cytidine <=> dADP + CMP (R01548). Catalysed by uridine kinase: YQ22_14640.
CMP <=> Cytidine. dGTP + Cytidine <=> dGDP + CMP (R02091). Catalysed by uridine kinase: YQ22_14640.
CMP <=> Cytidine. dCTP + Cytidine <=> dCDP + CMP (R02371). Catalysed by uridine kinase: YQ22_14640.
CMP <=> Cytidine. dUTP + Cytidine <=> dUDP + CMP (R02372). Catalysed by uridine kinase: YQ22_14640.
CDP <=> CMP. ATP + CMP <=> ADP + CDP (R00512, EC 2.7.4.25). Catalysed by CMP/dCMP kinase: YQ22_02650.
dUMP <=> dCMP. dCMP + H2O <=> dUMP + Ammonia (R01663, EC 3.5.4.12). Catalysed by dCMP deaminase: YQ22_09185.
D-Lysine <=> 6-Amino-2-oxohexanoate. D-Lysine + 2-Oxo acid <=> 6-Amino-2-oxohexanoate + D-Amino acid (R02851, EC 2.6.1.21). Catalysed by D-alanine transaminase: YQ22_17455.
L-Serine <=> Dehydroalanine. L-Serine <=> Dehydroalanine + H2O (R00590, EC 4.3.1.17). Catalysed by L-serine dehydratase: YQ22_15140.
L-Serine <=> L-Cysteine. L-Serine + Hydrogen sulfide <=> L-Cysteine + H2O (R00891, EC 4.2.1.22). Catalysed by cystathionine beta-synthase: YQ22_15355, YQ22_17170.
L-Serine <=> 5,10-Methylenetetrahydromethanopterin. L-Serine + 5,6,7,8-Tetrahydromethanopterin <=> 5,10-Methylenetetrahydromethanopterin + Glycine + H2O (R09099, EC 2.1.2.1). Catalysed by glycine hydroxymethyltransferase: glyA.
Chitobiose <=> N-Acetyl-D-glucosamine. Chitobiose + H2O <=> 2 N-Acetyl-D-glucosamine (R00022, EC 3.2.1.52). Catalysed by beta-N-acetylhexosaminidase: YQ22_14680, YQ22_14840; hexosaminidase: YQ22_13550.
Uroporphyrinogen I <=> Coproporphyrinogen I. Uroporphyrinogen I <=> Coproporphyrinogen I + 4 CO2 (R04972, EC 4.1.1.37). Catalysed by uroporphyrinogen decarboxylase: hemE.
Protoporphyrin <=> Magnesium protoporphyrin. ATP + Protoporphyrin + Magnesium cation + H2O <=> ADP + Orthophosphate + Magnesium protoporphyrin + 2 H+ (R03877, EC 6.6.1.1). Catalysed by magnesium chelatase subunit I: YQ22_17015.
Heme <=> Heme O. Heme + H2O + trans,trans-Farnesyl diphosphate <=> Heme O + Diphosphate (R07411, EC 2.5.1.141). Catalysed by heme o synthase: YQ22_11165.
Heme O <=> Heme A. Heme O + H2O + 2 Acceptor <=> Heme A + 2 Reduced acceptor (R07412, EC 1.17.99.9). Catalysed by heme a synthase: YQ22_13490.
Hydroxyproline <=> L-1-Pyrroline-3-hydroxy-5-carboxylate. Hydroxyproline + NAD+ <=> L-1-Pyrroline-3-hydroxy-5-carboxylate + NADH + H+ (R03291, EC 1.5.1.2). Catalysed by pyrroline-5-carboxylate reductase: YQ22_05320, YQ22_05860.
Hydroxyproline <=> L-1-Pyrroline-3-hydroxy-5-carboxylate. Hydroxyproline + NADP+ <=> L-1-Pyrroline-3-hydroxy-5-carboxylate + NADPH + H+ (R03293, EC 1.5.1.2). Catalysed by pyrroline-5-carboxylate reductase: YQ22_05320, YQ22_05860.
alpha-D-Ribose 1-phosphate <=> D-Ribose 5-phosphate (R01057, EC 5.4.2.2). Catalysed by phosphoglucomutase: YQ22_00445.
UMP <=> UTP. UTP + H2O <=> UMP + Diphosphate (R00662, EC 3.6.1.-). Catalysed by nucleoside triphosphate pyrophosphatase: YQ22_16530.
UMP <=> Uridine. UMP + H2O <=> Uridine + Orthophosphate (R00963, EC 3.1.3.5). Catalysed by 5'-nucleotidase: YQ22_18675; 5'/3'-nucleotidase: YQ22_05635.
UMP <=> Uracil. UMP + Diphosphate <=> Uracil + 5-Phospho-alpha-D-ribose 1-diphosphate (R00966, EC 2.4.2.9). Catalysed by uracil phosphoribosyltransferase: YQ22_01420; pyrimidine operon attenuation protein / uracil phosphoribosyltransferase: YQ22_02605, YQ22_14135.
UMP <=> Uridine. UTP + Uridine <=> UDP + UMP (R00967). Catalysed by uridine kinase: YQ22_14640.
UMP <=> Uridine. GTP + Uridine <=> GDP + UMP (R00968, EC 2.7.1.48). Catalysed by uridine kinase: YQ22_14640.
UMP <=> Uridine. ITP + Uridine <=> IDP + UMP (R00970). Catalysed by uridine kinase: YQ22_14640.
UMP <=> Uridine. dGTP + Uridine <=> dGDP + UMP (R01880). Catalysed by uridine kinase: YQ22_14640.
UMP <=> Uridine. dTTP + Uridine <=> dTDP + UMP (R02097). Catalysed by uridine kinase: YQ22_14640.
UMP <=> Uridine. dCTP + Uridine <=> dCDP + UMP (R02327). Catalysed by uridine kinase: YQ22_14640.
UMP <=> Uridine. dUTP + Uridine <=> dUDP + UMP (R02332). Catalysed by uridine kinase: YQ22_14640.
Thiamin diphosphate <=> Thiamin monophosphate. Thiamin diphosphate + H2O <=> Thiamin monophosphate + Orthophosphate (R00615, EC 3.6.1.-). Catalysed by ribosome biogenesis GTPase / thiamine phosphate phosphatase: YQ22_04140.
Thiamin diphosphate <=> Thiamin triphosphate. Thiamin diphosphate + ADP <=> Thiamin triphosphate + AMP (R11319, EC 2.7.4.3). Catalysed by adenylate kinase: YQ22_11510.
Menaquinone <=> Menaquinol. Menaquinone + H+ + NADH <=> Menaquinol + NAD+ (R02964, EC 1.6.5.2). Catalysed by NAD(P)H dehydrogenase (quinone): YQ22_17255.
4-Hydroxybenzoate <=> 3,4-Dihydroxybenzoate. 4-Hydroxybenzoate + Oxygen + NADPH + H+ <=> 3,4-Dihydroxybenzoate + NADP+ + H2O (R01298, EC 1.14.13.2). Catalysed by p-hydroxybenzoate 3-monooxygenase: YQ22_04990.
2-Polyprenyl-6-methoxy-1,4-benzoquinone <=> 2-Polyprenyl-3-methyl-6-methoxy-1,4-benzoquinone. 2-Polyprenyl-6-methoxy-1,4-benzoquinone + S-Adenosyl-L-methionine <=> 2-Polyprenyl-3-methyl-6-methoxy-1,4-benzoquinone + S-Adenosyl-L-homocysteine (R08774). Catalysed by demethylmenaquinone methyltransferase / 2-methoxy-6-polyprenyl-1,4-benzoquinol methylase: YQ22_03845.
Links Ubiquinol and Ubiquinone. 2 Ubiquinol + Oxygen + 4 H+ <=> 2 Ubiquinone + 2 H2O + 4 H+ (R11325, EC 7.1.1.7). Catalysed by cytochrome bd ubiquinol oxidase subunit I: YQ22_01295; cytochrome bd ubiquinol oxidase subunit II: YQ22_01300.
L-Homocysteine <=> Hydrogen sulfide. L-Homocysteine + H2O <=> Hydrogen sulfide + Ammonia + 2-Oxobutanoate (R01283, EC 4.4.1.2). Catalysed by cystathionine gamma-lyase / homocysteine desulfhydrase: YQ22_16555.
meso-2,6-Diaminoheptanedioate <=> UDP-N-acetylmuramoyl-L-alanyl-gamma-D-glutamyl-meso-2,6-diaminopimelate. ATP + UDP-N-acetylmuramoyl-L-alanyl-D-glutamate + meso-2,6-Diaminoheptanedioate <=> ADP + Orthophosphate + UDP-N-acetylmuramoyl-L-alanyl-gamma-D-glutamyl-meso-2,6-diaminopimelate (R02788, EC 6.3.2.13). Catalysed by UDP-N-acetylmuramoyl-L-alanyl-D-glutamate--2,6-diaminopimelate ligase: YQ22_03980.
UDP-N-acetylmuramoyl-L-alanyl-gamma-D-glutamyl-meso-2,6-diaminopimelate <=> UDP-N-acetylmuramoyl-L-alanyl-D-glutamyl-6-carboxy-L-lysyl-D-alanyl-D-alanine. ATP + UDP-N-acetylmuramoyl-L-alanyl-gamma-D-glutamyl-meso-2,6-diaminopimelate + D-Alanyl-D-alanine <=> ADP + Orthophosphate + UDP-N-acetylmuramoyl-L-alanyl-D-glutamyl-6-carboxy-L-lysyl-D-alanyl-D-alanine (R04617, EC 6.3.2.10). Catalysed by UDP-N-acetylmuramoyl-tripeptide--D-alanyl-D-alanine ligase: YQ22_04495.
UDP-N-acetylmuramoyl-L-alanyl-D-glutamyl-6-carboxy-L-lysyl-D-alanyl-D-alanine <=> Undecaprenyl-diphospho-N-acetylmuramoyl-L-alanyl-D-glutamyl-meso-2,6-diaminopimeloyl-D-alanyl-D-alanine. UDP-N-acetylmuramoyl-L-alanyl-D-glutamyl-6-carboxy-L-lysyl-D-alanyl-D-alanine + di-trans,poly-cis-Undecaprenyl phosphate <=> UMP + Undecaprenyl-diphospho-N-acetylmuramoyl-L-alanyl-D-glutamyl-meso-2,6-diaminopimeloyl-D-alanyl-D-alanine (R05630, EC 2.7.8.13). Catalysed by phospho-N-acetylmuramoyl-pentapeptide-transferase: YQ22_03975.
Undecaprenyl-diphospho-N-acetylmuramoyl-L-alanyl-D-glutamyl-meso-2,6-diaminopimeloyl-D-alanyl-D-alanine <=> Undecaprenyl-diphospho-N-acetylmuramoyl-(N-acetylglucosamine)-L-alanyl-D-glutamyl-meso-2,6-diaminopimeloyl-D-alanyl-D-alanine. Undecaprenyl-diphospho-N-acetylmuramoyl-L-alanyl-D-glutamyl-meso-2,6-diaminopimeloyl-D-alanyl-D-alanine + UDP-N-acetyl-alpha-D-glucosamine <=> Undecaprenyl-diphospho-N-acetylmuramoyl-(N-acetylglucosamine)-L-alanyl-D-glutamyl-meso-2,6-diaminopimeloyl-D-alanyl-D-alanine + UDP (R05032, EC 2.4.1.227). Catalysed by UDP-N-acetylglucosamine--N-acetylmuramyl-(pentapeptide) pyrophosphoryl-undecaprenol N-acetylglucosamine transferase: YQ22_03960.
Sucrose <=> D-Glucose + D-Fructose. Sucrose + H2O <=> D-Fructose + D-Glucose (R00801, EC 3.2.1.20). Catalysed by alpha-glucosidase: YQ22_02170, YQ22_02690.
Sucrose <=> D-Fructose. Sucrose + Amylose <=> D-Fructose + Amylose (R01823, EC 2.4.1.4). Catalysed by amylosucrase: YQ22_07115.
UDP-glucose <=> alpha,alpha'-Trehalose 6-phosphate. UDP-glucose + alpha-D-Glucose 6-phosphate <=> UDP + alpha,alpha'-Trehalose 6-phosphate (R02737, EC 2.4.1.15). Catalysed by trehalose 6-phosphate synthase/phosphatase: YQ22_00540.
alpha,alpha'-Trehalose 6-phosphate <=> alpha,alpha-Trehalose. alpha,alpha'-Trehalose 6-phosphate + H2O <=> alpha,alpha-Trehalose + Orthophosphate (R02778, EC 3.1.3.12). Catalysed by trehalose 6-phosphate synthase/phosphatase: YQ22_00540.
Cellobiose <=> D-Glucose. Cellobiose + H2O <=> 2 D-Glucose (R00306, EC 3.2.1.21). Catalysed by beta-glucosidase: YQ22_05010, YQ22_05050, YQ22_12990; beta-glucosidase: YQ22_10550.
Cellulose <=> Cellodextrin. Cellulose + H2O <=> Cellulose + Cellodextrin (R11307, EC 3.2.1.4). Catalysed by endoglucanase: YQ22_01505.
Cellodextrin <=> Cellobiose. Cellodextrin + (n-2) H2O <=> (n-2) D-Glucose + Cellobiose (R02887, EC 3.2.1.21). Catalysed by beta-glucosidase: YQ22_05010, YQ22_05050, YQ22_12990; beta-glucosidase: YQ22_10550.
Cellodextrin <=> Cellobiose (R11308, EC 3.2.1.4). Catalysed by endoglucanase: YQ22_01505.
beta-D-Glucoside <=> D-Glucose. beta-D-Glucoside + H2O <=> D-Glucose + ROH (R03527, EC 3.2.1.21). Catalysed by beta-glucosidase: YQ22_05010, YQ22_05050, YQ22_12990; beta-glucosidase: YQ22_10550.
3-Dehydro-L-gulonate <=> (4R,5S)-4,5,6-Trihydroxy-2,3-dioxohexanoate. 3-Dehydro-L-gulonate + NAD+ <=> (4R,5S)-4,5,6-Trihydroxy-2,3-dioxohexanoate + NADH + H+ (R02637, EC 1.1.1.130). Catalysed by 3-dehydro-L-gulonate 2-dehydrogenase: YQ22_10005.
3-Dehydro-L-gulonate <=> (4R,5S)-4,5,6-Trihydroxy-2,3-dioxohexanoate. 3-Dehydro-L-gulonate + NADP+ <=> (4R,5S)-4,5,6-Trihydroxy-2,3-dioxohexanoate + NADPH + H+ (R02639, EC 1.1.1.130). Catalysed by 3-dehydro-L-gulonate 2-dehydrogenase: YQ22_10005.
O-Succinyl-L-homoserine <=> L-Homocysteine. O-Succinyl-L-homoserine + Hydrogen sulfide <=> L-Homocysteine + Succinate (R01288, EC 2.5.1.-). Catalysed by O-succinylhomoserine sulfhydrylase: YQ22_04270.
(Indol-3-yl)acetamide <=> Indole-3-acetate. (Indol-3-yl)acetamide + H2O <=> Indole-3-acetate + Ammonia (R03096, EC 3.5.1.4). Catalysed by amidase: YQ22_02970.
3-Indoleacetonitrile <=> Indole-3-acetate. 3-Indoleacetonitrile + 2 H2O <=> Indole-3-acetate + Ammonia (R03093, EC 3.5.5.1). Catalysed by nitrilase: YQ22_00855.
L-Formylkynurenine <=> Formylanthranilate. L-Formylkynurenine + H2O <=> Formylanthranilate + L-Alanine (R03936, EC 3.7.1.3). Catalysed by kynureninase: YQ22_03650.
Anthranilate <=> L-Kynurenine. L-Kynurenine + H2O <=> Anthranilate + L-Alanine (R00987, EC 3.7.1.3). Catalysed by kynureninase: YQ22_03650.
3-Hydroxyanthranilate <=> Cinnavalininate. 2 3-Hydroxyanthranilate + 4 Oxygen <=> Cinnavalininate + 2 Superoxide + 2 Hydrogen peroxide + 2 H+ (R02670, EC 1.11.1.21, 1.11.1.6). Catalysed by catalase: YQ22_17245, katE (YQ22_17570); catalase-peroxidase: YQ22_08200.
Nicotinate D-ribonucleotide <=> Nicotinate D-ribonucleoside. Nicotinate D-ribonucleotide + H2O <=> Nicotinate D-ribonucleoside + Orthophosphate (R03346, EC 3.1.3.5). Catalysed by 5'-nucleotidase: YQ22_18675; 5'/3'-nucleotidase: YQ22_05635.
Nicotinate D-ribonucleoside <=> Nicotinate. Nicotinate D-ribonucleoside + Orthophosphate <=> Nicotinate + alpha-D-Ribose 1-phosphate + H+ (R02295, EC 2.4.2.1). Catalysed by purine-nucleoside phosphorylase: YQ22_05735.
NAD+ <=> NADP+. ATP + NAD+ <=> ADP + NADP+ (R00104, EC 2.7.1.23). Catalysed by NAD+ kinase: ppnK (YQ22_11415).
NAD+ <=> Nicotinamide. NAD+ + Histone N6-acetyl-L-lysine + H2O <=> Nicotinamide + Histone-L-lysine + O-Acetyl-ADP-ribose + H+ (R10633, EC 2.3.1.286). Catalysed by NAD-dependent protein deacetylase/lipoamidase: YQ22_00245.
NAD+ <=> Nicotinamide. NAD+ + Protein N6-acetyl-L-lysine + H2O <=> Nicotinamide + Protein lysine + O-Acetyl-ADP-ribose + H+ (R10634, EC 2.3.1.286). Catalysed by NAD-dependent protein deacetylase/lipoamidase: YQ22_00245.
dGDP <=> dGTP. dGTP + Pyruvate <=> dGDP + Phosphoenolpyruvate (R01858, EC 2.7.1.40). Catalysed by pyruvate kinase: YQ22_07270.
dGDP <=> dGMP. ATP + dGMP <=> ADP + dGDP (R02090, EC 2.7.4.8). Catalysed by guanylate kinase: YQ22_09305.
dCDP <=> dCMP. ATP + dCMP <=> ADP + dCDP (R01665, EC 2.7.4.25). Catalysed by CMP/dCMP kinase: YQ22_02650.
Links Enzyme N6-(lipoyl)lysine + 4-Methyl-2-oxopentanoate and [Dihydrolipoyllysine-residue (2-methylpropanoyl)transferase] S-(3-methylbutanoyl)dihydrolipoyllysine. 4-Methyl-2-oxopentanoate + Enzyme N6-(lipoyl)lysine <=> [Dihydrolipoyllysine-residue (2-methylpropanoyl)transferase] S-(3-methylbutanoyl)dihydrolipoyllysine + CO2 (R01702, EC 1.2.4.4). Catalysed by 2-oxoisovalerate dehydrogenase E1 component: YQ22_18220.
L-Alanine <=> Pyruvate. L-Alanine + NAD+ + H2O <=> Pyruvate + Ammonia + NADH + H+ (R00396, EC 1.4.1.1). Catalysed by alanine dehydrogenase: YQ22_06345, YQ22_16805.
L-Alanine <=> D-Alanine (R00401, EC 5.1.1.1). Catalysed by alanine racemase: YQ22_07550.
4-Guanidinobutanamide <=> 4-Guanidinobutanoate. 4-Guanidinobutanamide + H2O <=> 4-Guanidinobutanoate + Ammonia (R03180, EC 3.5.1.4). Catalysed by amidase: YQ22_02970.
D-Arginine <=> 5-Guanidino-2-oxopentanoate. D-Arginine + 2-Oxo acid <=> 5-Guanidino-2-oxopentanoate + D-Amino acid (R02924, EC 2.6.1.21). Catalysed by D-alanine transaminase: YQ22_17455.
Indole <=> L-Tryptophan. L-Serine + Indole <=> L-Tryptophan + H2O (R00674, EC 4.2.1.20). Catalysed by tryptophan synthase alpha chain: YQ22_03355; tryptophan synthase beta chain: YQ22_03350.
Pyridoxal phosphate <=> Pyridoxamine phosphate. Pyridoxamine phosphate + H2O + Oxygen <=> Pyridoxal phosphate + Ammonia + Hydrogen peroxide (R00277, EC 1.4.3.5). Catalysed by pyridoxamine 5'-phosphate oxidase: YQ22_02585, YQ22_02920.
D-Gluconic acid <=> D-Glucono-1,5-lactone. D-Glucono-1,5-lactone + H2O <=> D-Gluconic acid (R01519, EC 3.1.1.17). Catalysed by gluconolactonase: YQ22_13570.
D-Glucono-1,5-lactone <=> beta-D-Glucose. beta-D-Glucose + NAD+ <=> D-Glucono-1,5-lactone + NADH + H+ (R01520, EC 1.1.1.47). Catalysed by glucose 1-dehydrogenase: YQ22_12910.
D-Glucono-1,5-lactone <=> beta-D-Glucose. beta-D-Glucose + NADP+ <=> D-Glucono-1,5-lactone + NADPH + H+ (R01521, EC 1.1.1.47). Catalysed by glucose 1-dehydrogenase: YQ22_12910.
D-Glucono-1,5-lactone <=> D-Glucose. D-Glucose + Ubiquinone <=> D-Glucono-1,5-lactone + Ubiquinol (R06620, EC 1.1.5.2). Catalysed by quinoprotein glucose dehydrogenase: YQ22_02855.
D-Gluconic acid <=> 6-Phospho-D-gluconate. ATP + D-Gluconic acid <=> ADP + 6-Phospho-D-gluconate (R01737, EC 2.7.1.12). Catalysed by gluconokinase: YQ22_18600.
2-Dehydro-3-deoxy-D-gluconate <=> (4S)-4,6-Dihydroxy-2,5-dioxohexanoate. 2-Dehydro-3-deoxy-D-gluconate + NAD+ <=> (4S)-4,6-Dihydroxy-2,5-dioxohexanoate + NADH + H+ (R01542, EC 1.1.1.127). Catalysed by 2-dehydro-3-deoxy-D-gluconate 5-dehydrogenase: YQ22_01720, YQ22_14880.
Thiamine <=> 5-(2-Hydroxyethyl)-4-methylthiazole + 4-Amino-5-hydroxymethyl-2-methylpyrimidine. Thiamine + H2O <=> 4-Amino-5-hydroxymethyl-2-methylpyrimidine + 5-(2-Hydroxyethyl)-4-methylthiazole + H+ (R02133, EC 3.5.99.2). Catalysed by thiaminase (transcriptional activator TenA): YQ22_17205.
4-Amino-5-aminomethyl-2-methylpyrimidine <=> 4-Amino-5-hydroxymethyl-2-methylpyrimidine. 4-Amino-5-aminomethyl-2-methylpyrimidine + H2O <=> 4-Amino-5-hydroxymethyl-2-methylpyrimidine + Ammonia (R09993, EC 3.5.99.2). Catalysed by thiaminase (transcriptional activator TenA): YQ22_17205.
Thymidine <=> dTMP. ATP + Thymidine <=> ADP + dTMP (R01567, EC 2.7.1.21). Catalysed by thymidine kinase: YQ22_07545.
dTTP <=> dTMP. dTTP + H2O <=> dTMP + Diphosphate (R11323, EC 3.6.1.-). Catalysed by nucleoside triphosphate pyrophosphatase: YQ22_16530.
Thymidine <=> dTMP. dTMP + H2O <=> Thymidine + Orthophosphate (R01569, EC 3.1.3.5). Catalysed by 5'-nucleotidase: YQ22_18675; 5'/3'-nucleotidase: YQ22_05635.
7,8-Diaminononanoate <=> 8-Amino-7-(carboxyamino)nonanoate. 7,8-Diaminononanoate + CO2 <=> 8-Amino-7-(carboxyamino)nonanoate (R12933, EC 6.3.3.3). Catalysed by dethiobiotin synthetase: YQ22_06660.
3-Hydroxypimeloyl-CoA <=> 3-Oxopimeloyl-CoA. 3-Hydroxypimeloyl-CoA + NAD+ <=> 3-Oxopimeloyl-CoA + NADH + H+ (R05305, EC 1.1.1.35). Catalysed by 3-hydroxyacyl-CoA dehydrogenase: YQ22_00515.
3-Oxopimeloyl-CoA <=> Glutaryl-CoA. 3-Oxopimeloyl-CoA + CoA <=> Glutaryl-CoA + Acetyl-CoA (R05586, EC 2.3.1.16). Catalysed by acetyl-CoA acyltransferase: YQ22_00520.
Biotin <=> Biotinyl-5'-AMP. ATP + Biotin <=> Diphosphate + Biotinyl-5'-AMP (R01074, EC 6.3.4.15). Catalysed by BirA family transcriptional regulator, biotin operon repressor / biotin---[acetyl-CoA-carboxylase] ligase: YQ22_03445.
Biotinyl-5'-AMP <=> Holo-[carboxylase]. Biotinyl-5'-AMP + Apo-[carboxylase] <=> AMP + Holo-[carboxylase] (R05145, EC 6.3.4.15). Catalysed by BirA family transcriptional regulator, biotin operon repressor / biotin---[acetyl-CoA-carboxylase] ligase: YQ22_03445.
HCO3- <=> CO2. HCO3- + H+ <=> CO2 + H2O (R10092, EC 4.2.1.1). Catalysed by carbonic anhydrase: YQ22_07185.
Starch <=> Dextrin. Starch <=> Dextrin + Maltose (R02112, EC 3.2.1.1). Catalysed by alpha-amylase: YQ22_00225.
Maltodextrin <=> Maltose. Maltodextrin + H2O <=> Maltose (R11262, EC 3.2.1.1). Catalysed by alpha-amylase: YQ22_00225.
Maltose <=> D-Glucose. Maltose + H2O <=> 2 D-Glucose (R00028, EC 3.2.1.20). Catalysed by alpha-glucosidase: YQ22_02170, YQ22_02690.
Maltose <=> D-Glucose. Maltose + Orthophosphate <=> D-Glucose + beta-D-Glucose 1-phosphate (R01555, EC 2.4.1.8). Catalysed by maltose phosphorylase: YQ22_05960.
Tetrahydrobiopterin <=> 4a-Hydroxytetrahydrobiopterin. L-Phenylalanine + Tetrahydrobiopterin + Oxygen <=> L-Tyrosine + 4a-Hydroxytetrahydrobiopterin (R07211, EC 1.14.16.1). Catalysed by phenylalanine-4-hydroxylase: YQ22_04765.
4a-Hydroxytetrahydrobiopterin <=> Dihydrobiopterin. 4a-Hydroxytetrahydrobiopterin <=> Dihydrobiopterin + H2O (R04734, EC 4.2.1.96). Catalysed by 4a-hydroxytetrahydrobiopterin dehydratase: YQ22_02460.
Tetrahydrobiopterin <=> 7,8-Dihydrobiopterin. Tetrahydrobiopterin + NADP+ <=> 7,8-Dihydrobiopterin + NADPH + H+ (R11765, EC 1.5.1.3). Catalysed by dihydrofolate reductase: YQ22_04420.
O-Acetyl-L-serine <=> S-Sulfo-L-cysteine. O-Acetyl-L-serine + Thiosulfate <=> S-Sulfo-L-cysteine + Acetate (R03132, EC 2.5.1.144). Catalysed by S-sulfo-L-cysteine synthase (O-acetyl-L-serine-dependent): cysM (YQ22_17060).
Naringenin 7-O-beta-D-glucoside <=> Naringin. Naringin + H2O <=> Naringenin 7-O-beta-D-glucoside + beta-L-Rhamnose (R13064, EC 3.2.1.40). Catalysed by alpha-L-rhamnosidase: YQ22_05780.
Naringenin <=> Naringenin 7-O-beta-D-glucoside. Naringenin 7-O-beta-D-glucoside + H2O <=> Naringenin + beta-D-Glucose (R13081, EC 3.2.1.21). Catalysed by beta-glucosidase: YQ22_05010, YQ22_05050, YQ22_12990; beta-glucosidase: YQ22_10550.
L-2,4-Diaminobutanoate <=> 1,3-Diaminopropane. L-2,4-Diaminobutanoate <=> 1,3-Diaminopropane + CO2 (R07650, EC 4.1.1.86). Catalysed by L-2,4-diaminobutyrate decarboxylase: YQ22_00530.
(S)-4-Hydroxymandelonitrile <=> Dhurrin. Dhurrin + H2O <=> (S)-4-Hydroxymandelonitrile + beta-D-Glucose (R10035, EC 3.2.1.21). Catalysed by beta-glucosidase: YQ22_05010, YQ22_05050, YQ22_12990; beta-glucosidase: YQ22_10550.
Galactosylceramide <=> Sulfatide. Sulfatide + H2O <=> Galactosylceramide + Sulfate (R04856, EC 3.1.6.1). Catalysed by arylsulfatase: YQ22_02095.
D-Galactaro-1,4-lactone <=> 5-Dehydro-4-deoxy-D-glucarate (R10847, EC 5.5.1.27). Catalysed by D-galactarolactone cycloisomerase: YQ22_09895.
Molybdoenzyme molybdenum cofactor <=> Guanylyl molybdenum cofactor. Molybdoenzyme molybdenum cofactor + GTP <=> Guanylyl molybdenum cofactor + Diphosphate (R11581, EC 2.7.7.77). Catalysed by molybdenum cofactor guanylyltransferase: YQ22_14480.
Molybdoenzyme molybdenum cofactor <=> Cytidylyl molybdenum cofactor. Molybdoenzyme molybdenum cofactor + CTP <=> Cytidylyl molybdenum cofactor + Diphosphate (R11582, EC 2.7.7.76). Catalysed by molybdenum cofactor cytidylyltransferase: YQ22_17350.
5-Oxoproline <=> L-Glutamate. ATP + 5-Oxoproline + 2 H2O <=> ADP + Orthophosphate + L-Glutamate (R00251, EC 3.5.2.9). Catalysed by 5-oxoprolinase (ATP-hydrolysing) subunit A: YQ22_15865.
Propanoate <=> Propanoyl-CoA. ATP + Propanoate + CoA <=> AMP + Diphosphate + Propanoyl-CoA (R00925, EC 6.2.1.1). Catalysed by acetyl-CoA synthetase: YQ22_14655.
Propanoate <=> Propanoyl phosphate. ATP + Propanoate <=> ADP + Propanoyl phosphate (R01353, EC 2.7.2.1). Catalysed by acetate kinase: YQ22_01660.
D-Tagatose 6-phosphate <=> D-Tagatose 1,6-bisphosphate. D-Tagatose 6-phosphate + ATP <=> D-Tagatose 1,6-bisphosphate + ADP (R03236, EC 2.7.1.11). Catalysed by 6-phosphofructokinase 1: YQ22_14790; ATP-dependent phosphofructokinase / diphosphate-dependent phosphofructokinase: YQ22_05155.
